bin50_IDBA_re-assembly_contigs.fa_assembly.RAST.mdl (vicru93/Community-scale-metabolic-modelling-in-AD): Histidine metabolism
Organism: an organism or community that the file does not name
10 reactions and 11 genes.
The model file names no subsystems; reactions are grouped by the subsystem or pathway that their identifiers have in BiGG, VMH, KEGG or MetaCyc, so a group may be only a fragment of its pathway.

- ATP + PRPP → PPi + H+ + Phosphoribosyl-ATP in the cytosol. 1-(5-phospho-D-ribosyl)-ATP:diphosphate phospho-alpha-D-ribosyl-transferase (EC 2.4.2.17), encoded by bin50_IDBA_re-assembly_contigs.fa_assembly.RAST.CDS.275.
- H2O + Phosphoribosyl-ATP → PPi + 2 H+ + Phosphoribosyl-AMP in the cytosol. Phosphoribosyl-ATP pyrophosphohydrolase (EC 3.6.1.31), encoded by bin50_IDBA_re-assembly_contigs.fa_assembly.RAST.CDS.276_mRNA and bin50_IDBA_re-assembly_contigs.fa_assembly.RAST.CDS.276.
- H2O + Phosphoribosyl-AMP → phosphoribosylformiminoaicar-phosphate in the cytosol. 1-(5-phospho-D-ribosyl)-AMP 1,6-hydrolase (EC 3.5.4.19), no gene assigned.
- H+ + phosphoribosylformiminoaicar-phosphate → phosphoribulosylformimino-AICAR-phosphate in the cytosol. N-(5'-Phospho-D-ribosylformimino)-5-amino-1- (5''-phospho-D-ribosyl)-4-imidazolecarboxamide ketol-isomerase (EC 5.3.1.16), no gene assigned.
- L-Glutamine + phosphoribulosylformimino-AICAR-phosphate → L-Glutamate + 2 H+ + D-erythro-imidazol-glycerol-phosphate + AICAR in the cytosol. Imidazole-glycerol-3-phosphate synthase (EC 2.4.2.-, 4.3.2.10, 4.1.3.-), encoded by bin50_IDBA_re-assembly_contigs.fa_assembly.RAST.CDS.1867_mRNA and bin50_IDBA_re-assembly_contigs.fa_assembly.RAST.CDS.1671_mRNA and bin50_IDBA_re-assembly_contigs.fa_assembly.RAST.CDS.1671 and bin50_IDBA_re-assembly_contigs.fa_assembly.RAST.CDS.1664_mRNA and bin50_IDBA_re-assembly_contigs.fa_assembly.RAST.CDS.1867 and bin50_IDBA_re-assembly_contigs.fa_assembly.RAST.CDS.1664.
- imidazole acetol-phosphate + L-Glutamate → L-histidinol-phosphate + 2-Oxoglutarate in the cytosol. 5-Amino-2-oxopentanoate:2-oxoglutarate aminotransferase (EC 2.6.1.9), no gene assigned.
- H2O + L-histidinol-phosphate → Phosphate + L-Histidinol in the cytosol. L-Histidinol-phosphate phosphohydrolase (EC 3.1.3.15), no gene assigned.
- NAD + L-Histidinol ⇌ NADH + H+ + L-Histidinal in the cytosol. L-Histidinol:NAD+ oxidoreductase (EC 1.1.1.23), encoded by bin50_IDBA_re-assembly_contigs.fa_assembly.RAST.CDS.1489_mRNA and bin50_IDBA_re-assembly_contigs.fa_assembly.RAST.CDS.1489.
- H2O + NAD + L-Histidinal → NADH + 2 H+ + L-Histidine in the cytosol. L-Histidinal:NAD+ oxidoreductase (EC 1.1.1.23), encoded by bin50_IDBA_re-assembly_contigs.fa_assembly.RAST.CDS.1489_mRNA and bin50_IDBA_re-assembly_contigs.fa_assembly.RAST.CDS.1489.
- D-erythro-imidazol-glycerol-phosphate → H2O + imidazole acetol-phosphate in the cytosol. D-erythro-1-(Imidazol-4-yl)glycerol 3-phosphate hydro-lyase (EC 4.2.1.19), no gene assigned.